Genome-scale model of Yarrowia lipolytica W29 (Wheeldon-Lab/iyali26_gem): Dicarboxylic acid biosynthesis (C12DCA)
Organism: Yarrowia lipolytica
3 reactions and 8 genes.

- H2O + NAD + omega-oxo-dodecanoate -> H+_p+1 + NADH + Dodecanedioate in the cytoplasm. Aldehyde dehydrogenase (hydroxy-dodecanoate), encoded by YALI1_B02194g and YALI1_E18480g and COBRAProtein947 and YALI1_F31215g.
- H+_p+1 + NADPH + oxygen + laurate -> H2O + NADP(+)_C21H28N7O17P3 + omega-hydroxy-dodecanoate in the cytoplasm. Dodecanoate hydroxylase (EC 1.6.2.4), encoded by COBRAProtein940 and YALI1_F02132g and YALI1_D05474g.
- oxygen + omega-hydroxy-dodecanoate -> hydrogen peroxide + omega-oxo-dodecanoate in the cytoplasm. Fatty alcohol oxidase (dodecanoate) (EC 1.1.3.13), encoded by YALI1_B18572g.

Genes: YALI1_B02194g, YALI1_E18480g, COBRAProtein947, YALI1_F31215g, COBRAProtein940, YALI1_F02132g, YALI1_D05474g, YALI1_B18572g